A KEGG organism pathway
Organism: Idiomarina sp. PL1-037 (Prokaryotes > Bacteria > other Gammaproteobacteria > Idiomarina)
Projected from a reference pathway through KEGG orthologs, so not all of it need apply to this organism.

Genes:
* tolC (U0358_10035): (GenBank) outer membrane channel protein TolC [K12340]
* gspD (U0358_10380): (GenBank) type II secretion system secretin GspD [K02453]
* gspC (U0358_10385): (GenBank) type II secretion system protein GspC [K02452]
* gspF (U0358_10370): (GenBank) type II secretion system inner membrane protein GspF [K02455]
* gspG (U0358_10365): (GenBank) type II secretion system major pseudopilin GspG [K02456]
* gspH (U0358_10360): (GenBank) type II secretion system minor pseudopilin GspH [K02457]
* gspI (U0358_10355): (GenBank) type II secretion system minor pseudopilin GspI [K02458]
* gspJ (U0358_10350): (GenBank) type II secretion system minor pseudopilin GspJ [K02459]
* gspK (U0358_10345): (GenBank) type II secretion system minor pseudopilin GspK [K02460]
* gspL (U0358_10340): (GenBank) type II secretion system protein GspL [K02461]
* U0358_10335: type II secretion system protein M [K02462]
* gspE (U0358_10375): (GenBank) type II secretion system ATPase GspE [K02454; EC 7.4.2.8]
* secD (U0358_10915): (GenBank) protein translocase subunit SecD [K03072]
* secF (U0358_10910): (GenBank) protein translocase subunit SecF [K03074]
* secE (U0358_01820): (GenBank) preprotein translocase subunit SecE [K03073]
* secG (U0358_05040): (GenBank) preprotein translocase subunit SecG [K03075]
* secY (U0358_09730): (GenBank) preprotein translocase subunit SecY [K03076]
* yajC (U0358_10920): (GenBank) preprotein translocase subunit YajC [K03210]
* yidC (U0358_00300): (GenBank) membrane protein insertase YidC [K03217]
* secA (U0358_02340): (GenBank) preprotein translocase subunit SecA [K03070; EC 7.4.2.8]
* ftsY (U0358_01280): (GenBank) signal recognition particle-docking protein FtsY [K03110]
* secB (U0358_01325): (GenBank) protein-export chaperone SecB [K03071]
* ffh (U0358_08835): (GenBank) signal recognition particle protein [K03106; EC 3.6.5.4]
* tatA (U0358_12205): (GenBank) twin-arginine translocase TatA/TatE family subunit [K03116]
* tatB (U0358_12200): (GenBank) Sec-independent protein translocase protein TatB [K03117]
* tatC (U0358_12195): (GenBank) twin-arginine translocase subunit TatC [K03118]

Name of this pathway: Bacterial secretion system - Idiomarina sp. PL1-037
KEGG pathway idp03070
Class: Environmental Information Processing > Membrane transport
